One subsystem of Reduced_model_CF_ZeLa_P8_Bio146 (LewisLabUCSD/iCHO3K), a genome-scale metabolic model of an organism or community that the file does not name: 35 reactions and 45 genes.

reaction | equation | compartment | EC | gene rule | PMID
Galactosylceramide Sulfotransferase | d-galactosyl-n-acylsphingosine + 3'-phosphoadenosine 5'-phosphosulfate; (2r,3s,4r,5r)-5-(6-amino-9h-purin-9-yl)-4-hydroxy-2-({[(sulfonatooxy)phosphinato]oxy}methyl)oxolan-3-yl phosphate => proton + sulfatide galactocerebroside + adenosine 3',5'-bismonophosphate | lysosome | - | Gal3st1 | -
Galactosylceramidase | h2o + d-galactosyl-n-acylsphingosine => d-glucose + n-acylsphingosine | lysosome | - | Galc | -
Beta-Galactoside Alpha-2, 3-Sialyltransferase | cmp-n-acetylneuraminate + gibberellin a1(1-) => proton + cmp c9h12n3o8p + gm1b | cytosol | - | LOC113830741 or St3gal4 or St3gal2 | -
HMR 0823 | cmp-n-acetylneuraminate + gm1b => proton + cmp c9h12n3o8p + n-acetylneuraminosyl-d-galactosyl-n-acetyl-d-galactosaminyl-(n-acetylneuraminosyl)-d-galactosyl-d-glucosylceramide dianion | cytosol | - | St6galnac5 or St6galnac4 or St6galnac6 or St6galnac3 | -
Beta-Galactosidase | h2o + gibberellin a1(1-) => d-galactose + gibberellin a2 | cytosol | - | Lct or Glb1l or Glb1 | -
Lactosylceramide Alpha-2, 3-Sialyltransferase | cmp-n-acetylneuraminate + gibberellin a2 => proton + cmp c9h12n3o8p + n-acetyl-beta-d-galactosaminyl-(1->4)-[alpha-n-acetylneuraminosyl-(2->3)]-beta-d-galactosyl-beta-d-glucosyl-(1<->1)-ceramide anion | cytosol | - | LOC113836690 or St3gal5 | -
Beta-N-Acetylhexosaminidase | h2o + n-acetyl-beta-d-galactosaminyl-(1->4)-[alpha-n-acetylneuraminosyl-(2->3)]-beta-d-galactosyl-beta-d-glucosyl-(1<->1)-ceramide anion => n-acetyl-d-galactosamine + alpha-n-acetylneuraminosyl-(2->3)-beta-d-galactosyl-(1->4)-beta-d-glucosylceramide(1-); gm3 | cytosol | - | LOC100756663 or LOC100756951 or LOC100766960 or Hexd or Hexa | -
Exo-Alpha-Sialidase | h2o + alpha-n-acetylneuraminosyl-(2->3)-beta-d-galactosyl-(1->4)-beta-d-glucosylceramide(1-); gm3 => n-acetylneuraminate + galactosyl glucosyl ceramide | cytosol | - | Neu2 or Neu3 or Neu4 or Neu1 | -
Lactosylceramide Alpha-2, 3-Sialyltransferase | cmp-n-acetylneuraminate + galactosyl glucosyl ceramide => proton + cmp c9h12n3o8p + alpha-n-acetylneuraminosyl-(2->3)-beta-d-galactosyl-(1->4)-beta-d-glucosylceramide(1-); gm3 | cytosol | - | St3gal5 | -
(N-Acetylneuraminyl)-Galactosylglucosylceramide N-Acetylgalactosaminyltransferase | udp-n-acetyl-d-galactosamine + alpha-n-acetylneuraminosyl-(2->3)-beta-d-galactosyl-(1->4)-beta-d-glucosylceramide(1-); gm3 => proton + udp c9h11n2o12p2 + n-acetyl-beta-d-galactosaminyl-(1->4)-[alpha-n-acetylneuraminosyl-(2->3)]-beta-d-galactosyl-beta-d-glucosyl-(1<->1)-ceramide anion | cytosol | - | B4galnt1 | -
Alpha-N-Acetylneuraminate Alpha-2, 8-Sialyltransferase | cmp-n-acetylneuraminate + n-acetyl-beta-d-galactosaminyl-(1->4)-[alpha-n-acetylneuraminosyl-(2->3)]-beta-d-galactosyl-beta-d-glucosyl-(1<->1)-ceramide anion => proton + cmp c9h12n3o8p + gd2 | cytosol | - | St8sia1 | -
Ganglioside Galactosyltransferase | udpgalactose + gd2 => proton + udp c9h11n2o12p2 + gd1b | cytosol | - | B3galt4 or B3galt4 | -
Beta-Galactoside Alpha-2, 3-Sialyltransferase | cmp-n-acetylneuraminate + gd1b => proton + cmp c9h12n3o8p + gt1b | cytosol | - | LOC113830741 or St3gal4 or St3gal2 | -
HMR 0846 | cmp-n-acetylneuraminate + gt1b => proton + cmp c9h12n3o8p + gq1b | cytosol | - | St8sia5 | -
Exo-Alpha-Sialidase | h2o + gq1b => n-acetylneuraminate + gt1b | cytosol | - | Neu2 or Neu3 or Neu1 | -
Alpha-N-Acetylneuraminate Alpha-2, 8-Sialyltransferase | cmp-n-acetylneuraminate + alpha-n-acetylneuraminosyl-(2->3)-beta-d-galactosyl-(1->4)-beta-d-glucosylceramide(1-); gm3 => proton + cmp c9h12n3o8p + gd3 | cytosol | - | St8sia1 | -
Lactosylceramide 1, 3-N-Acetyl-Beta-D-Glucosaminyltransferase | udp-n-acetyl-d-glucosamine + galactosyl glucosyl ceramide => proton + udp c9h11n2o12p2 + lactotriaosylceramide | cytosol | - | B3gnt5 | -
HMR 0875 | udpgalactose + lactotriaosylceramide => proton + udp c9h11n2o12p2 + paragloboside | cytosol | - | B4galt1 or B4galt2 or B4galt4 or B4galt3 | -
N-Acetyllactosaminide Beta-1, 3-N-Acetylglucosaminyltransferase | udp-n-acetyl-d-glucosamine + paragloboside => proton + udp c9h11n2o12p2 + nlc5cer | cytosol | - | B3gnt2 or B4gat1 or B3gnt4 or B3gnt3 | -
HMR 0890 | udpgalactose + nlc5cer => proton + udp c9h11n2o12p2 + nLc6Cer | cytosol | - | B4galt1 or B4galt2 or B4galt4 or B4galt3 | -
HMR_0898 | gdp-l-fucose + nLc6Cer => proton + gdp c10h12n5o11p2 + vi2fuc-nlc6 | cytosol | - | Fut1 or LOC113836307 | -
Fucosylgalactoside 3-Alpha-Galactosyltransferase | udpgalactose + vi2fuc-nlc6 => proton + udp c9h11n2o12p2 + (gal)4 (glc)1 (glcnac)2 (lfuc)1 (cer)1 (14) | cytosol | - | Abo or Abo | -
Lactosylceramide Alpha-2, 3-Sialyltransferase | cmp-n-acetylneuraminate + gibberellin a1(1-) => proton + cmp c9h12n3o8p + ganglioside gm1 | cytosol | - | St3gal5 | -
Beta-Galactosidase | h2o + ganglioside gm1 => d-galactose + n-acetyl-beta-d-galactosaminyl-(1->4)-[alpha-n-acetylneuraminosyl-(2->3)]-beta-d-galactosyl-beta-d-glucosyl-(1<->1)-ceramide anion | cytosol | - | Lct or Glb1l or Glb1 | -
Beta-Galactoside Alpha-2, 3-Sialyltransferase | cmp-n-acetylneuraminate + ganglioside gm1 => proton + cmp c9h12n3o8p + n-acetylneuraminosyl-d-galactosyl-n-acetyl-d-galactosaminyl-(n-acetylneuraminosyl)-d-galactosyl-d-glucosylceramide dianion | cytosol | - | LOC113830741 or St3gal4 or St3gal2 | -
RE2677 | udpgalactose + n-acylsphingosine => proton + udp c9h11n2o12p2 + d-galactosyl-n-acylsphingosine | Golgi apparatus | - | LOC100757466 | -
Alpha-Galactosidase | h2o + trihexosyl ceramide => d-galactose + galactosyl glucosyl ceramide | cytosol | - | Gla | -
Globotriaosylceramide 3-Beta-N-Acetylgalactosaminyltransferase | trihexosyl ceramide + udp-n-acetyl-d-galactosamine => proton + udp c9h11n2o12p2 + globoside | cytosol | - | B3galnt1 | -
Beta-N-Acetylhexosaminidase | h2o + globoside => n-acetyl-d-galactosamine + trihexosyl ceramide | cytosol | - | LOC100756663 or LOC100756951 or LOC100766960 or Hexd or Hexa | -
Globoside Alpha-N-Acetylgalactosaminyltransferase | globoside + udp-n-acetyl-d-galactosamine => proton + udp c9h11n2o12p2 + n-acetyl-d-galactosaminyl-n-acetyl-d-galactosaminyl-1,3-d-galactosyl-1,4-d-galactosyl-1,4-d-glucosylceramide | cytosol | - | Gbgt1 | -
Alpha-N-Acetylgalactosaminidase | h2o + n-acetyl-d-galactosaminyl-n-acetyl-d-galactosaminyl-1,3-d-galactosyl-1,4-d-galactosyl-1,4-d-glucosylceramide => n-acetyl-d-galactosamine + globoside | cytosol | - | Naga | -
Globotriaosylceramide 3-Beta-N-Acetylgalactosaminyltransferase | udp-n-acetyl-d-galactosamine + trihexosyl ceramide => proton + udp c9h11n2o12p2 + globoside | lysosome | - | B3galnt1 | -
Beta-N-Acetylhexosaminidase | h2o + globoside => n-acetyl-d-galactosamine + trihexosyl ceramide | lysosome | - | LOC100756663 or LOC100756951 or LOC100766960 or Hexd or Hexa | -
HMR 0835 | gm2a + n-acetyl-beta-d-galactosaminyl-(1->4)-[alpha-n-acetylneuraminosyl-(2->3)]-beta-d-galactosyl-beta-d-glucosyl-(1<->1)-ceramide anion => gm2a:gm2-ganglioside | lysosome | - | Gm2a | -
Beta-N-Acetylhexosaminidase | h2o + gm2a:gm2-ganglioside => gm2a + n-acetyl-d-galactosamine + alpha-n-acetylneuraminosyl-(2->3)-beta-d-galactosyl-(1->4)-beta-d-glucosylceramide(1-); gm3 | lysosome | - | LOC100756663 or LOC100756951 or LOC100766960 or Hexd or Hexa | -

Subsystem: GLYCOSPHINGOLIPID METABOLISM